# Cardiolipin Biosynthesis CL(12:0/15:1(11Z)/18:0/25:0) (PW006999)

Organism: Saccharomyces cerevisiae S288C
Source: YMDB

## Reactions of these enzymes among the pathway's metabolites
1. PA(12:0/15:1(11Z)) + Hydrogen Ion + Cytidine triphosphate => Pyrophosphate + CDP-DG(12:0/15:1(11Z)); enzyme: Phosphatidate cytidylyltransferase (CDS1), Phosphatidate cytidylyltransferase, mitochondrial (TAM41)
2. CDP-DG(12:0/15:1(11Z)) + Glycerol 3-phosphate => PGP(16:0/16:0) + Hydrogen Ion + Cytidine monophosphate; enzyme: CDP-diacylglycerol--glycerol-3-phosphate 3-phosphatidyltransferase (PGS1)
3. PGP(16:0/16:0) + water => phosphate + PG(16:0/16:0); enzyme: Phosphatidylglycerophosphatase GEP4, mitochondrial (GEP4)
4. PG(16:0/16:0) + CDP-DG(18:0/25:0) => Cytidine monophosphate + Hydrogen Ion + CL(12:0/15:1(11Z)/18:0/25:0); enzyme: Cardiolipin synthase (CRD1)
5. CL(12:0/15:1(11Z)/18:0/25:0) => 1-MLCL(0:0/16:0/16:0/16:0); enzyme: Cld1p (N1P9W4)
6. 2-MLCL(16:0/16:0/16:0/0:0) => CL(12:0/15:1(11Z)/18:0/25:0); enzyme: Taz1p (N1NWI7)

## Proteins
Probable 1-acyl-sn-glycerol-3-phosphate acyltransferase (SLC1, YDL052C, P33333); Glycerol-3-phosphate O-acyltransferase 1 (GPT1, YBL011W, P32784); Glycerol-3-phosphate O-acyltransferase 2 (GPT2, YKR067W, P36148); Lysophospholipid acyltransferase (ALE1, YOR175C, Q08548); CDP-diacylglycerol--glycerol-3-phosphate 3-phosphatidyltransferase (PGS1, YCL004W, P25578); Phosphatidate cytidylyltransferase (CDS1, YBR029C, P38221); Cardiolipin synthase (CRD1, YDL142C, Q07560); Lipase 5 (TGL5, YOR081C, Q12043); Lipase 4 (TGL4, YKR089C, P36165); Phosphatidylglycerophosphatase GEP4, mitochondrial (GEP4, YHR100C, P38812); Taz1p (N1NWI7); Cld1p (N1P9W4); Mitochondrial distribution and morphology protein 35 (MDM35, YKL053C-A, O60200); Mitochondrial distribution and morphology protein 10 (MDM10, YAL010C, P18409); Maintenance of mitochondrial morphology protein 1 (MMM1, YLL006W, P41800); Mitochondrial distribution and morphology protein 34 (MDM34, YGL219C, P53083); Phosphatidate cytidylyltransferase, mitochondrial (TAM41, YGR046W, P53230); Protein UPS1, mitochondrial (UPS1, YLR193C, Q05776); Lysophosphatidic acid:oleoyl-CoA acyltransferase 1 (LOA1, YPR139C, Q06508); Mitochondrial distribution and morphology protein 12 (MDM12, YOL009C, Q92328)

## Metabolites
Coenzyme A; Glycerol 3-phosphate; Pyrophosphate; LPA(16:0/0:0); Cytidine triphosphate; Palmityl-CoA; Dihydroxyacetone phosphate; Cytidine monophosphate; NADPH; NADP; hexadec-2-enoyl-CoA; palmitoyl-CoA; hydron; water; phosphate; PA(16:0/16:1(9Z)); CL(12:0/15:1(11Z)/18:0/25:0); 1-MLCL(0:0/16:0/16:0/16:0); 2-MLCL(16:0/16:0/16:0/0:0); CDP-DG(12:0/15:1(11Z)); CDP-DG(18:0/25:0); PA(12:0/15:1(11Z)); PGP(16:0/16:0); PG(16:0/16:0); Glycerone phosphate